# Biosynthesis of secondary metabolites - Mycobacterium lentiflavum (part 3 of 3)
KEGG pathway mlw01110
Organism: Mycobacterium lentiflavum (Prokaryotes > Bacteria > Actinomycetota > Mycobacterium)
Derived from the reference map by orthology, which does not show that the pathway is active here.

Further reactions:
  sn-Glycerol 3-phosphate <=> Glycerone phosphate. sn-Glycerol 3-phosphate + NAD+ <=> Glycerone phosphate + NADH + H+ (R00842, EC 1.1.1.94). Catalysed by glycerol-3-phosphate dehydrogenase (NAD(P)+): MJO58_04245, MJO58_08620.
  sn-Glycerol 3-phosphate <=> Glycerone phosphate. sn-Glycerol 3-phosphate + NADP+ <=> Glycerone phosphate + NADPH + H+ (R00844, EC 1.1.1.94). Catalysed by glycerol-3-phosphate dehydrogenase (NAD(P)+): MJO58_04245, MJO58_08620.
  sn-Glycerol 3-phosphate <=> Glycerone phosphate. sn-Glycerol 3-phosphate + FAD <=> Glycerone phosphate + FADH2 (R00848, EC 1.1.5.3). Catalysed by glycerol-3-phosphate dehydrogenase: MJO58_05975, MJO58_16850.
  sn-Glycerol 3-phosphate <=> 1-Acyl-sn-glycerol 3-phosphate. sn-Glycerol 3-phosphate + Acyl-CoA <=> 1-Acyl-sn-glycerol 3-phosphate + CoA (R00851, EC 2.3.1.15). Catalysed by glycerol-3-phosphate O-acyltransferase: MJO58_11825, MJO58_19195.
  D-Ribulose 5-phosphate <=> D-Xylulose 5-phosphate (R01529, EC 5.1.3.1). Catalysed by ribulose-phosphate 3-epimerase: rpe (MJO58_11125).
  2-Polyprenyl-6-methoxy-1,4-benzoquinone <=> 2-Polyprenyl-3-methyl-6-methoxy-1,4-benzoquinone. 2-Polyprenyl-6-methoxy-1,4-benzoquinone + S-Adenosyl-L-methionine <=> 2-Polyprenyl-3-methyl-6-methoxy-1,4-benzoquinone + S-Adenosyl-L-homocysteine (R08774). Catalysed by demethylmenaquinone methyltransferase / 2-methoxy-6-polyprenyl-1,4-benzoquinol methylase: MJO58_04210.
  D-Fructose 6-phosphate <=> D-Fructose 1,6-bisphosphate. ATP + D-Fructose 6-phosphate <=> ADP + D-Fructose 1,6-bisphosphate (R00756, EC 2.7.1.11). Catalysed by 6-phosphofructokinase 2: MJO58_15495; ATP-dependent phosphofructokinase / diphosphate-dependent phosphofructokinase: MJO58_08490.
  D-Fructose 1,6-bisphosphate <=> Glycerone phosphate + D-Glyceraldehyde 3-phosphate (R01068, EC 4.1.2.13). Catalysed by fructose-bisphosphate aldolase, class I: MJO58_00810; fructose-bisphosphate aldolase, class II: fbaA (MJO58_03110).
  D-Glyceraldehyde 3-phosphate <=> Glycerone phosphate (R01015, EC 5.3.1.1). Catalysed by triosephosphate isomerase (TIM): tpiA (MJO58_11245).
  D-Glyceraldehyde 3-phosphate <=> 3-Phospho-D-glyceroyl phosphate. D-Glyceraldehyde 3-phosphate + Orthophosphate + NAD+ <=> 3-Phospho-D-glyceroyl phosphate + NADH + H+ (R01061, EC 1.2.1.12). Catalysed by glyceraldehyde 3-phosphate dehydrogenase (phosphorylating): gap (MJO58_11235).
  D-Glyceraldehyde 3-phosphate + D-Fructose 6-phosphate <=> D-Erythrose 4-phosphate + D-Xylulose 5-phosphate. D-Fructose 6-phosphate + D-Glyceraldehyde 3-phosphate <=> D-Erythrose 4-phosphate + D-Xylulose 5-phosphate (R01067, EC 2.2.1.1). Catalysed by transketolase: tkt (MJO58_11295).
  D-Glyceraldehyde 3-phosphate + Sedoheptulose 7-phosphate <=> D-Xylulose 5-phosphate + D-Ribose 5-phosphate. Sedoheptulose 7-phosphate + D-Glyceraldehyde 3-phosphate <=> D-Ribose 5-phosphate + D-Xylulose 5-phosphate (R01641, EC 2.2.1.1). Catalysed by transketolase: tkt.
  D-Ribose 5-phosphate <=> 5-Phospho-alpha-D-ribose 1-diphosphate. ATP + D-Ribose 5-phosphate <=> AMP + 5-Phospho-alpha-D-ribose 1-diphosphate (R01049, EC 2.7.6.1). Catalysed by ribose-phosphate pyrophosphokinase: MJO58_21815.
  D-Ribose 5-phosphate <=> D-Ribulose 5-phosphate (R01056, EC 5.3.1.6). Catalysed by ribose 5-phosphate isomerase B: MJO58_19115.
  D-Glyceraldehyde 3-phosphate + Sedoheptulose 7-phosphate <=> D-Erythrose 4-phosphate + D-Fructose 6-phosphate. Sedoheptulose 7-phosphate + D-Glyceraldehyde 3-phosphate <=> D-Erythrose 4-phosphate + D-Fructose 6-phosphate (R08575, EC 2.2.1.2). Catalysed by transaldolase: tal (MJO58_11290).
  D-Fructose 6-phosphate <=> D-Fructose 1,6-bisphosphate. D-Fructose 1,6-bisphosphate + H2O <=> D-Fructose 6-phosphate + Orthophosphate (R00762, EC 3.1.3.11). Catalysed by fructose-1,6-bisphosphatase II: glpX (MJO58_21460); fructose-bisphosphatase: MJO58_06595.
  D-Fructose 6-phosphate <=> D-Fructose 1,6-bisphosphate. Diphosphate + D-Fructose 6-phosphate <=> Orthophosphate + D-Fructose 1,6-bisphosphate (R00764, EC 2.7.1.90). Catalysed by ATP-dependent phosphofructokinase / diphosphate-dependent phosphofructokinase: MJO58_08490.
  2-Oxoadipate <=> Glutaryl-CoA. 2-Oxoadipate + CoA + NAD+ <=> Glutaryl-CoA + CO2 + NADH + H+ (R01933, EC 1.2.1.-). Catalysed by dihydrolipoyl dehydrogenase: lpdA.
  Glutaryl-CoA <=> Crotonoyl-CoA. Glutaryl-CoA + Electron-transferring flavoprotein <=> Crotonoyl-CoA + Reduced electron-transferring flavoprotein + CO2 (R02488, EC 1.3.8.6). Catalysed by glutaryl-CoA dehydrogenase: MJO58_03200, MJO58_07720, MJO58_22265.
  Cephalosporin C <=> (7R)-7-(5-Carboxy-5-oxopentanoyl)aminocephalosporinate. Cephalosporin C + H2O + Oxygen <=> (7R)-7-(5-Carboxy-5-oxopentanoyl)aminocephalosporinate + Ammonia + Hydrogen peroxide (R07400, EC 1.4.3.3). Catalysed by D-amino-acid oxidase: MJO58_14185.
  Indole <=> L-Tryptophan. L-Serine + Indole <=> L-Tryptophan + H2O (R00674, EC 4.2.1.20). Catalysed by tryptophan synthase alpha chain: trpA; tryptophan synthase beta chain: trpB.
  L-Arginine <=> L-Citrulline. L-Arginine + H2O <=> L-Citrulline + Ammonia (R00552, EC 3.5.3.6). Catalysed by arginine deiminase: arcA (MJO58_21985).
  Propanoyl-CoA <=> (S)-Methylmalonyl-CoA. ATP + Propanoyl-CoA + HCO3- <=> ADP + Orthophosphate + (S)-Methylmalonyl-CoA (R01859, EC 6.4.1.3). Catalysed by acetyl-CoA/propionyl-CoA/long-chain acyl-CoA carboxylase, biotin carboxylase, biotin carboxyl carrier protein: MJO58_06065; acetyl-CoA/propionyl-CoA carboxylase carboxyl transferase subunit: MJO58_16840; propionyl-CoA/long-chain acyl-CoA carboxylase carboxyl transferase subunit: MJO58_06090; acyl-CoA carboxylase epsilon subunit: MJO58_06085.
  Prephenate <=> 3-(4-Hydroxyphenyl)pyruvate. Prephenate + NAD+ <=> 3-(4-Hydroxyphenyl)pyruvate + CO2 + NADH + H+ (R01728, EC 1.3.1.12). Catalysed by prephenate dehydrogenase: MJO58_26470.
  Isocitrate <=> Oxalosuccinate. Isocitrate + NADP+ <=> Oxalosuccinate + NADPH + H+ (R01899, EC 1.1.1.42). Catalysed by isocitrate dehydrogenase: MJO58_05735, MJO58_05740.
  Oxalosuccinate <=> 2-Oxoglutarate. Oxalosuccinate <=> 2-Oxoglutarate + CO2 (R00268, EC 1.1.1.42). Catalysed by isocitrate dehydrogenase: MJO58_05735, MJO58_05740.
  (S)-Malate <=> Oxaloacetate. (S)-Malate + Quinone <=> Oxaloacetate + Hydroquinone (R00361, EC 1.1.5.4). Catalysed by malate dehydrogenase (quinone): mqo (MJO58_09315).
  (S)-Malate <=> Fumarate. (S)-Malate <=> Fumarate + H2O (R01082, EC 4.2.1.2). Catalysed by fumarate hydratase, class II: MJO58_21465.
  D-Glucose 1-phosphate <=> alpha-D-Glucose 6-phosphate (R00959, EC 5.4.2.2). Catalysed by phosphoglucomutase: pgm (MJO58_07540).
  alpha-D-Glucose 6-phosphate <=> beta-D-Glucose 6-phosphate (R02739, EC 5.3.1.9). Catalysed by glucose-6-phosphate isomerase: pgi (MJO58_22835).
  beta-D-Glucose 6-phosphate <=> D-Glucono-1,5-lactone 6-phosphate. beta-D-Glucose 6-phosphate + NADP+ <=> D-Glucono-1,5-lactone 6-phosphate + NADPH + H+ (R02736, EC 1.1.1.363, 1.1.1.49). Catalysed by glucose-6-phosphate 1-dehydrogenase: zwf (MJO58_11285), zwf (MJO58_14805), MJO58_21340.
  D-Glucono-1,5-lactone 6-phosphate <=> 6-Phospho-D-gluconate. D-Glucono-1,5-lactone 6-phosphate + H2O <=> 6-Phospho-D-gluconate (R02035, EC 3.1.1.31). Catalysed by 6-phosphogluconolactonase: pgl (MJO58_11275).
  6-Phospho-D-gluconate <=> D-Ribulose 5-phosphate. 6-Phospho-D-gluconate + NADP+ <=> D-Ribulose 5-phosphate + CO2 + NADPH + H+ (R01528, EC 1.1.1.44). Catalysed by 6-phosphogluconate dehydrogenase: gndA (MJO58_13795), gnd (MJO58_21335).
  6-Phospho-D-gluconate <=> D-Ribulose 5-phosphate. 6-Phospho-D-gluconate + NAD+ <=> D-Ribulose 5-phosphate + CO2 + NADH + H+ (R10221, EC 1.1.1.343). Catalysed by 6-phosphogluconate dehydrogenase: gndA, gnd.
  beta-D-Glucose 6-phosphate <=> D-Glucono-1,5-lactone 6-phosphate. beta-D-Glucose 6-phosphate + NAD+ <=> D-Glucono-1,5-lactone 6-phosphate + NADH + H+ (R10907, EC 1.1.1.363). Catalysed by glucose-6-phosphate 1-dehydrogenase: zwf, MJO58_21340.
  alpha-D-Glucose 6-phosphate <=> beta-D-Fructose 6-phosphate (R02740, EC 5.3.1.9). Catalysed by glucose-6-phosphate isomerase: pgi.
  alpha-D-Glucose 6-phosphate <=> D-Fructose 6-phosphate (R13199, EC 5.3.1.9). Catalysed by glucose-6-phosphate isomerase: pgi.
  D-Glucose 1-phosphate <=> D-Glucose 6-phosphate (R08639, EC 5.4.2.2). Catalysed by phosphoglucomutase: pgm.
  D-Glucose 6-phosphate <=> D-Glucose. ATP + D-Glucose <=> ADP + D-Glucose 6-phosphate (R00299, EC 2.7.1.2). Catalysed by glucokinase: MJO58_04530.
  D-Gluconic acid <=> 6-Phospho-D-gluconate. ATP + D-Gluconic acid <=> ADP + 6-Phospho-D-gluconate (R01737, EC 2.7.1.12). Catalysed by gluconokinase: MJO58_15650.
  D-Glucose 6-phosphate <=> D-Fructose 6-phosphate (R00771, EC 5.3.1.9). Catalysed by glucose-6-phosphate isomerase: pgi.
  D-Glucose 6-phosphate <=> 1D-myo-Inositol 3-phosphate (R07324, EC 5.5.1.4). Catalysed by myo-inositol-1-phosphate synthase: MJO58_00405.
  1D-myo-Inositol 3-phosphate <=> myo-Inositol. 1D-myo-Inositol 3-phosphate + H2O <=> myo-Inositol + Orthophosphate (R01187, EC 3.1.3.25). Catalysed by myo-inositol-1(or 4)-monophosphatase: MJO58_09915, MJO58_12000.
  Starch <=> D-Glucose 1-phosphate. Starch + Orthophosphate <=> Amylose + D-Glucose 1-phosphate (R02111, EC 2.4.1.1). Catalysed by glycogen phosphorylase: MJO58_07655, glgP (MJO58_20030); 4-alpha-glucanotransferase: malQ (MJO58_13530), malQ (MJO58_16065).
  Starch <=> Maltose + Dextrin. Starch <=> Dextrin + Maltose (R02112, EC 3.2.1.1, 3.2.1.133). Catalysed by cyclomaltodextrinase / maltogenic alpha-amylase / neopullulanase: MJO58_13950; maltose alpha-D-glucosyltransferase / alpha-amylase: treS (MJO58_01470).
  Maltodextrin <=> Maltose. Maltodextrin + H2O <=> Maltose (R11262, EC 3.2.1.1, 3.2.1.133). Catalysed by cyclomaltodextrinase / maltogenic alpha-amylase / neopullulanase: MJO58_13950; maltose alpha-D-glucosyltransferase / alpha-amylase: treS.
  alpha,alpha-Trehalose <=> D-Glucose. alpha,alpha-Trehalose + H2O <=> 2 D-Glucose (R00010, EC 3.2.1.28). Catalysed by alpha,alpha-trehalase: MJO58_18700.
  L-Homoserine <=> O-Succinyl-L-homoserine. Succinyl-CoA + L-Homoserine <=> CoA + O-Succinyl-L-homoserine (R01777, EC 2.3.1.46). Catalysed by homoserine O-acetyltransferase/O-succinyltransferase: MJO58_05725.
  O-Succinyl-L-homoserine <=> Succinate + L-Cystathionine. O-Succinyl-L-homoserine + L-Cysteine <=> L-Cystathionine + Succinate (R03260, EC 2.5.1.48). Catalysed by cystathionine gamma-synthase: MJO58_21550.
  Succinate <=> Succinyl-CoA. ATP + Succinate + CoA <=> ADP + Orthophosphate + Succinyl-CoA (R00405, EC 6.2.1.5). Catalysed by succinyl-CoA synthetase alpha subunit: sucD (MJO58_22805); succinyl-CoA synthetase beta subunit: sucC (MJO58_22810).
  Succinate <=> Fumarate. Quinone + Succinate <=> Hydroquinone + Fumarate (R02164, EC 1.3.5.1). Catalysed by succinate dehydrogenase flavoprotein subunit: MJO58_02380, sdhA (MJO58_05830); succinate dehydrogenase iron-sulfur subunit: MJO58_02375, MJO58_05825; succinate dehydrogenase cytochrome b subunit: sdhC (MJO58_05840); succinate dehydrogenase membrane anchor subunit: MJO58_05835.
  L-Threonine <=> 2-Oxobutanoate. L-Threonine <=> 2-Oxobutanoate + Ammonia (R00996, EC 4.3.1.19). Catalysed by threonine dehydratase: ilvA.
  gamma-Carotene <=> Chlorobactene. gamma-Carotene + 2 Acceptor <=> Chlorobactene + 2 Reduced acceptor (R07541, EC 1.3.99.39). Catalysed by carotenoid phi-ring synthase / carotenoid chi-ring synthase: MJO58_08335.
  beta-Citronellol <=> (R)-(+)-Citronellal. beta-Citronellol + NAD+ <=> (R)-(+)-Citronellal + NADH + H+ (R10125, EC 1.1.1.-). Catalysed by citronellol/citronellal dehydrogenase: MJO58_06545, MJO58_07785.
  Penicillin <=> Penicilloic acid. Penicillin + H2O <=> Penicilloic acid (R06363, EC 3.5.2.6). Catalysed by beta-lactamase class A: bla (MJO58_09485).
  Fe-coproporphyrin III <=> Coproporphyrin III. Fe-coproporphyrin III + 2 H+ <=> Coproporphyrin III + Fe2+ (R11329, EC 4.99.1.9). Catalysed by protoporphyrin/coproporphyrin ferrochelatase: MJO58_11475.
  Aminofructose 6-phosphate <=> Iminoerythrose 4-phosphate. Aminofructose 6-phosphate + D-Ribose 5-phosphate <=> Iminoerythrose 4-phosphate + Sedoheptulose 7-phosphate (R06590, EC 2.2.1.1). Catalysed by transketolase: tkt.
  AMP <=> ADP. ATP + AMP <=> 2 ADP (R00127, EC 2.7.4.3). Catalysed by adenylate kinase: MJO58_05025.
  IMP <=> 1-(5'-Phosphoribosyl)-5-formamido-4-imidazolecarboxamide. IMP + H2O <=> 1-(5'-Phosphoribosyl)-5-formamido-4-imidazolecarboxamide (R01127, EC 3.5.4.10). Catalysed by phosphoribosylaminoimidazolecarboxamide formyltransferase / IMP cyclohydrolase: purH (MJO58_22775).
  IMP <=> Xanthosine 5'-phosphate. IMP + NAD+ + H2O <=> Xanthosine 5'-phosphate + NADH + H+ (R01130, EC 1.1.1.205). Catalysed by IMP dehydrogenase: guaB (MJO58_05475), MJO58_05480.
  Xanthosine 5'-phosphate <=> Xanthine. Xanthosine 5'-phosphate + Diphosphate <=> Xanthine + 5-Phospho-alpha-D-ribose 1-diphosphate (R02142, EC 2.4.2.8). Catalysed by hypoxanthine phosphoribosyltransferase: hpt (MJO58_25390).
  Xanthosine <=> Xanthine. Xanthosine + H2O <=> Xanthine + D-Ribose (R02143, EC 3.2.2.1). Catalysed by purine nucleosidase: MJO58_05585.
  Xanthosine <=> Xanthine. Xanthosine + Orthophosphate <=> Xanthine + alpha-D-Ribose 1-phosphate (R02297, EC 2.4.2.1). Catalysed by purine-nucleoside phosphorylase: MJO58_05915.
  L-Asparagine <=> L-Aspartate. L-Asparagine + H2O <=> L-Aspartate + Ammonia (R00485, EC 3.5.1.1). Catalysed by L-asparaginase: MJO58_11765.
  Sulfate <=> Adenylyl sulfate. ATP + Sulfate <=> Diphosphate + Adenylyl sulfate (R00529, EC 2.7.7.4). Catalysed by bifunctional enzyme CysN/CysC: cysC (MJO58_20385), cysC (MJO58_20970); sulfate adenylyltransferase subunit 2: cysD (MJO58_20390), cysD (MJO58_20965).
  L-Asparagine <=> L-Aspartate. ATP + L-Aspartate + L-Glutamine + H2O <=> AMP + Diphosphate + L-Asparagine + L-Glutamate (R00578, EC 6.3.5.4). Catalysed by asparagine synthase (glutamine-hydrolysing): MJO58_05315, asnB (MJO58_16475).
  Ethanol <=> Acetaldehyde. Ethanol + NADP+ <=> Acetaldehyde + NADPH + H+ (R00746, EC 1.1.1.2). Catalysed by alcohol dehydrogenase (NADP+): MJO58_08045.
  Ethanol <=> Acetaldehyde. Ethanol + NAD+ <=> Acetaldehyde + NADH + H+ (R00754, EC 1.1.1.1). Catalysed by S-(hydroxymethyl)glutathione dehydrogenase / alcohol dehydrogenase: MJO58_17600, MJO58_24505; alcohol dehydrogenase, propanol-preferring: MJO58_13855.
  5-Phosphoribosylamine <=> 5-Phospho-alpha-D-ribose 1-diphosphate. 5-Phosphoribosylamine + Diphosphate + L-Glutamate <=> L-Glutamine + 5-Phospho-alpha-D-ribose 1-diphosphate + H2O (R01072, EC 2.4.2.14). Catalysed by amidophosphoribosyltransferase: purF (MJO58_24230).
  L-Leucine <=> 4-Methyl-2-oxopentanoate. L-Leucine + 2-Oxoglutarate <=> 4-Methyl-2-oxopentanoate + L-Glutamate (R01090, EC 2.6.1.42). Catalysed by branched-chain amino acid aminotransferase: MJO58_16520.
  Butanoyl-CoA <=> Crotonoyl-CoA. Butanoyl-CoA + FAD <=> FADH2 + Crotonoyl-CoA (R01175, EC 1.3.3.6, 1.3.8.7). Catalysed by acyl-CoA oxidase: MJO58_18195; acyl-CoA dehydrogenase: MJO58_00220, MJO58_00795, MJO58_01515, MJO58_01685, MJO58_02280, MJO58_07140, MJO58_07200, MJO58_07840, MJO58_12960, MJO58_15385, MJO58_22725, MJO58_23690, MJO58_26530.
  alpha-D-Glucose <=> beta-D-Glucose (R01602, EC 5.1.3.3). Catalysed by aldose 1-epimerase: MJO58_03000, MJO58_07300.
  beta-D-Glucose <=> beta-D-Glucose 6-phosphate. ATP + beta-D-Glucose <=> ADP + beta-D-Glucose 6-phosphate (R01600, EC 2.7.1.2). Catalysed by glucokinase: MJO58_04530.
  beta-D-Glucose <=> beta-D-Glucose 6-phosphate. Polyphosphate + beta-D-Glucose <=> Polyphosphate + beta-D-Glucose 6-phosphate (R02187, EC 2.7.1.63). Catalysed by polyphosphate glucokinase: MJO58_09910.
  Apo-[acyl-carrier protein] <=> Acyl-carrier protein. CoA + Apo-[acyl-carrier protein] <=> Adenosine 3',5'-bisphosphate + Acyl-carrier protein (R01625, EC 2.7.8.7). Catalysed by holo-[acyl-carrier protein] synthase: MJO58_19455; enterobactin synthetase component D / holo-[acyl-carrier protein] synthase: MJO58_09430.
  alpha-D-Glucose <=> alpha-D-Glucose 6-phosphate. ATP + alpha-D-Glucose <=> ADP + alpha-D-Glucose 6-phosphate (R01786, EC 2.7.1.2). Catalysed by glucokinase: MJO58_04530.
  (S)-3-Hydroxybutanoyl-CoA <=> Acetoacetyl-CoA. (S)-3-Hydroxybutanoyl-CoA + NAD+ <=> Acetoacetyl-CoA + NADH + H+ (R01975, EC 1.1.1.35). Catalysed by 3-hydroxyacyl-CoA dehydrogenase / enoyl-CoA hydratase / 3-hydroxybutyryl-CoA epimerase: MJO58_23340.
  alpha-D-Glucose <=> alpha-D-Glucose 6-phosphate. Polyphosphate + alpha-D-Glucose <=> Polyphosphate + alpha-D-Glucose 6-phosphate (R02189, EC 2.7.1.63). Catalysed by polyphosphate glucokinase: MJO58_09910.
  N-Acetylornithine <=> N-Acetyl-L-glutamate 5-semialdehyde. N-Acetylornithine + 2-Oxoglutarate <=> N-Acetyl-L-glutamate 5-semialdehyde + L-Glutamate (R02283, EC 2.6.1.11). Catalysed by acetylornithine/N-succinyldiaminopimelate aminotransferase: MJO58_12395.
  Prunasin <=> Mandelonitrile. Prunasin + H2O <=> Mandelonitrile + D-Glucose (R02558, EC 3.2.1.21). Catalysed by beta-glucosidase: MJO58_02020.
  Long-chain acyl-CoA <=> Long-chain alcohol. Long-chain acyl-CoA + 2 NADPH + 2 H+ <=> Long-chain alcohol + 2 NADP+ + CoA (R10104, EC 1.2.1.84). Catalysed by alcohol-forming fatty acyl-CoA reductase: MJO58_05590.
  Long-chain alcohol <=> Wax ester. Long-chain acyl-CoA + Long-chain alcohol <=> CoA + Wax ester (R13459, EC 2.3.1.75). Catalysed by wax synthase / diacylglycerol O-acyltransferase: MJO58_02205, MJO58_05610, MJO58_06350, MJO58_07215, MJO58_10460, MJO58_11205, MJO58_12260, MJO58_13325, MJO58_13435, MJO58_15180, MJO58_19205, MJO58_26255.
  Prunasin <=> Amygdalin. Prunasin + D-Glucose <=> Amygdalin + H2O (R02985, EC 3.2.1.21). Catalysed by beta-glucosidase: MJO58_02020.
  (S)-3-Hydroxybutanoyl-CoA <=> Crotonoyl-CoA. (S)-3-Hydroxybutanoyl-CoA <=> Crotonoyl-CoA + H2O (R03026, EC 4.2.1.150, 4.2.1.17). Catalysed by enoyl-CoA hydratase: MJO58_11400, MJO58_19255, MJO58_21590; short-chain-enoyl-CoA hydratase: MJO58_22225; 3-hydroxyacyl-CoA dehydrogenase / enoyl-CoA hydratase / 3-hydroxybutyryl-CoA epimerase: MJO58_23340.
  (S)-2-Methylbutanoyl-CoA <=> 2-Methylbut-2-enoyl-CoA. (S)-2-Methylbutanoyl-CoA + Acceptor <=> 2-Methylbut-2-enoyl-CoA + Reduced acceptor (R03172, EC 1.3.8.5, 1.3.8.7). Catalysed by acyl-CoA dehydrogenase: MJO58_00220, MJO58_00795, MJO58_01515, MJO58_01685, MJO58_02280, MJO58_07140, MJO58_07200, MJO58_07840, MJO58_12960, MJO58_15385, MJO58_22725, MJO58_23690, MJO58_26530; short-chain 2-methylacyl-CoA dehydrogenase: MJO58_19280.
  5-Phosphoribosylamine <=> 5'-Phosphoribosylglycinamide. ATP + 5-Phosphoribosylamine + Glycine <=> ADP + Orthophosphate + 5'-Phosphoribosylglycinamide (R04144, EC 6.3.4.13). Catalysed by phosphoribosylamine---glycine ligase: purD (MJO58_24435).
  5'-Phosphoribosylglycinamide <=> 5'-Phosphoribosyl-N-formylglycinamide. 10-Formyltetrahydrofolate + 5'-Phosphoribosylglycinamide <=> Tetrahydrofolate + 5'-Phosphoribosyl-N-formylglycinamide (R04325, EC 2.1.2.2). Catalysed by phosphoribosylglycinamide formyltransferase 1: purN (MJO58_22780).
  5'-Phosphoribosyl-N-formylglycinamide <=> 2-(Formamido)-N1-(5'-phosphoribosyl)acetamidine. ATP + 5'-Phosphoribosyl-N-formylglycinamide + L-Glutamine + H2O <=> ADP + Orthophosphate + 2-(Formamido)-N1-(5'-phosphoribosyl)acetamidine + L-Glutamate (R04463, EC 6.3.5.3). Catalysed by phosphoribosylformylglycinamidine synthase subunit PurS: purS (MJO58_24350); phosphoribosylformylglycinamidine synthase subunit PurQ / glutaminase: purQ; phosphoribosylformylglycinamidine synthase subunit PurL: purL (MJO58_24250).
  2-(Formamido)-N1-(5'-phosphoribosyl)acetamidine <=> Aminoimidazole ribotide. ATP + 2-(Formamido)-N1-(5'-phosphoribosyl)acetamidine <=> ADP + Orthophosphate + Aminoimidazole ribotide (R04208, EC 6.3.3.1). Catalysed by phosphoribosylformylglycinamidine cyclo-ligase: purM (MJO58_24225).
  Aminoimidazole ribotide <=> 5-Carboxyamino-1-(5-phospho-D-ribosyl)imidazole. ATP + Aminoimidazole ribotide + HCO3- <=> ADP + Orthophosphate + 5-Carboxyamino-1-(5-phospho-D-ribosyl)imidazole (R07404, EC 6.3.4.18). Catalysed by 5-(carboxyamino)imidazole ribonucleotide synthase: MJO58_06115.
  5-Carboxyamino-1-(5-phospho-D-ribosyl)imidazole <=> 1-(5-Phospho-D-ribosyl)-5-amino-4-imidazolecarboxylate (R07405, EC 5.4.99.18). Catalysed by 5-(carboxyamino)imidazole ribonucleotide mutase: purE (MJO58_06120).
  1-(5-Phospho-D-ribosyl)-5-amino-4-imidazolecarboxylate <=> 1-(5'-Phosphoribosyl)-5-amino-4-(N-succinocarboxamide)-imidazole. ATP + 1-(5-Phospho-D-ribosyl)-5-amino-4-imidazolecarboxylate + L-Aspartate <=> ADP + Orthophosphate + 1-(5'-Phosphoribosyl)-5-amino-4-(N-succinocarboxamide)-imidazole (R04591, EC 6.3.2.6). Catalysed by phosphoribosylaminoimidazole-succinocarboxamide synthase: MJO58_24395.
  1-(5'-Phosphoribosyl)-5-amino-4-(N-succinocarboxamide)-imidazole <=> 1-(5'-Phosphoribosyl)-5-amino-4-imidazolecarboxamide. 1-(5'-Phosphoribosyl)-5-amino-4-(N-succinocarboxamide)-imidazole <=> Fumarate + 1-(5'-Phosphoribosyl)-5-amino-4-imidazolecarboxamide (R04559, EC 4.3.2.2). Catalysed by adenylosuccinate lyase: purB (MJO58_24410).
  1-(5'-Phosphoribosyl)-5-amino-4-imidazolecarboxamide <=> 1-(5'-Phosphoribosyl)-5-formamido-4-imidazolecarboxamide. 10-Formyltetrahydrofolate + 1-(5'-Phosphoribosyl)-5-amino-4-imidazolecarboxamide <=> Tetrahydrofolate + 1-(5'-Phosphoribosyl)-5-formamido-4-imidazolecarboxamide (R04560, EC 2.1.2.3). Catalysed by phosphoribosylaminoimidazolecarboxamide formyltransferase / IMP cyclohydrolase: purH.
  5'-Phosphoribosylglycinamide <=> 5'-Phosphoribosyl-N-formylglycinamide. Formate + ATP + 5'-Phosphoribosylglycinamide <=> ADP + Orthophosphate + 5'-Phosphoribosyl-N-formylglycinamide (R06974, EC 6.3.1.21). Catalysed by phosphoribosylglycinamide formyltransferase 2: MJO58_03150.
  (2S,3S)-3-Hydroxy-2-methylbutanoyl-CoA <=> 2-Methylacetoacetyl-CoA. (2S,3S)-3-Hydroxy-2-methylbutanoyl-CoA + NAD+ <=> 2-Methylacetoacetyl-CoA + NADH + H+ (R04203, EC 1.1.1.35). Catalysed by 3-hydroxyacyl-CoA dehydrogenase / enoyl-CoA hydratase / 3-hydroxybutyryl-CoA epimerase: MJO58_23340.
  (2S,3S)-3-Hydroxy-2-methylbutanoyl-CoA <=> 2-Methylbut-2-enoyl-CoA. (2S,3S)-3-Hydroxy-2-methylbutanoyl-CoA <=> 2-Methylbut-2-enoyl-CoA + H2O (R04204, EC 4.2.1.17). Catalysed by enoyl-CoA hydratase: MJO58_11400, MJO58_19255, MJO58_21590; 3-hydroxyacyl-CoA dehydrogenase / enoyl-CoA hydratase / 3-hydroxybutyryl-CoA epimerase: MJO58_23340.
  2-Octaprenyl-6-methoxy-1,4-benzoquinone <=> 2-Octaprenyl-3-methyl-6-methoxy-1,4-benzoquinone. 2-Octaprenyl-6-methoxy-1,4-benzoquinone + S-Adenosyl-L-methionine <=> 2-Octaprenyl-3-methyl-6-methoxy-1,4-benzoquinone + S-Adenosyl-L-homocysteine (R04990). Catalysed by demethylmenaquinone methyltransferase / 2-methoxy-6-polyprenyl-1,4-benzoquinol methylase: MJO58_04210.
  1,7-Dimethylxanthine <=> 5-Acetylamino-6-formylamino-3-methyluracil (R07940, EC 2.3.1.5). Catalysed by arylamine N-acetyltransferase: MJO58_25065.
  dTDP-6-deoxy-beta-L-talose <=> dTDP-L-rhamnose (R10279, EC 5.1.3.25). Catalysed by dTDP-L-rhamnose 4-epimerase: MJO58_04060, MJO58_11540.
  Very-long-chain acyl-CoA <=> Very-long-chain alpha-carboxyacyl-CoA. ATP + Very-long-chain acyl-CoA + HCO3- <=> ADP + Orthophosphate + Very-long-chain alpha-carboxyacyl-CoA (R13256, EC 6.4.1.-). Catalysed by acetyl-CoA/propionyl-CoA/long-chain acyl-CoA carboxylase, biotin carboxylase, biotin carboxyl carrier protein: MJO58_06065; long-chain acyl-CoA carboxylase carboxyl transferase subunit: MJO58_26835; propionyl-CoA/long-chain acyl-CoA carboxylase carboxyl transferase subunit: MJO58_06090; acyl-CoA carboxylase epsilon subunit: MJO58_06085.
  Bilirubin <=> Biliverdin. Bilirubin + Oxidised coenzyme F420-(gamma-Glu)n <=> Biliverdin + Reduced coenzyme F420-(gamma-Glu)n (R12481, EC 1.3.98.-). Catalysed by F420H(2)-dependent biliverdin reductase: MJO58_15825.
  Links Long-chain (3R)-3-hydroxyacyl-[acyl-carrier protein] and Long-chain trans-2-enoyl-[acyl-carrier protein]. Long-chain (3R)-3-hydroxyacyl-[acyl-carrier protein] <=> Long-chain trans-2-enoyl-[acyl-carrier protein] + H2O (R13260, EC 4.2.1.-). Catalysed by meromycolic acid (3R)-3-hydroxyacyl-[acyl-carrier protein] dehydratase HadA: hadA; meromycolic acid (3R)-3-hydroxyacyl-[acyl-carrier protein] dehydratase HadB: hadB; meromycolic acid (3R)-3-hydroxyacyl-[acyl-carrier protein] dehydratase HadAB: MJO58_23005.
  Links Very-long-chain (3R)-3-hydroxyacyl-[acyl-carrier protein] and Very-long-chain 3-oxoacyl-[acyl-carrier protein]. Very-long-chain (3R)-3-hydroxyacyl-[acyl-carrier protein] + NADP+ <=> Very-long-chain 3-oxoacyl-[acyl-carrier protein] + NADPH + H+ (R13263, EC 1.1.1.-). Catalysed by meromycolic acid 3-oxoacyl-[acyl-carrier protein] reductase: fabG1.
  Links Very-long-chain (3R)-3-hydroxyacyl-[acyl-carrier protein] and Very-long-chain trans-2-enoyl-[acyl-carrier protein]. Very-long-chain (3R)-3-hydroxyacyl-[acyl-carrier protein] <=> Very-long-chain trans-2-enoyl-[acyl-carrier protein] + H2O (R13264, EC 4.2.1.-). Catalysed by meromycolic acid (3R)-3-hydroxyacyl-[acyl-carrier protein] dehydratase HadA: hadA; meromycolic acid (3R)-3-hydroxyacyl-[acyl-carrier protein] dehydratase HadB: hadB; meromycolic acid (3R)-3-hydroxyacyl-[acyl-carrier protein] dehydratase HadAB: MJO58_23005.
  Links Very-long-chain acyl-[acyl-carrier protein] and Very-long-chain trans-2-enoyl-[acyl-carrier protein]. Very-long-chain acyl-[acyl-carrier protein] + NAD+ <=> Very-long-chain trans-2-enoyl-[acyl-carrier protein] + NADH + H+ (R13265, EC 1.3.1.118). Catalysed by meromycolic acid enoyl-[acyl-carrier protein] reductase: inhA.
  Meromycolic acid <=> Meromycoloyl-[acp Pks13]. ATP + Meromycolic acid + Acyl-carrier protein <=> AMP + Diphosphate + Meromycoloyl-[acp Pks13] (R13274, EC 6.2.1.-). Catalysed by fatty acyl-AMP ligase FadD32: fadD32 (MJO58_26845).
  Trehalose mycolic-beta-ketoester <=> Trehalose monomycolate. Trehalose monomycolate + NADP+ <=> Trehalose mycolic-beta-ketoester + NADPH + H+ (R13276). Catalysed by mycolic acid reductase: cmrA (MJO58_19310).
  Trehalose monomycolate <=> Trehalose dimycolate + alpha,alpha-Trehalose. 2 Trehalose monomycolate <=> alpha,alpha-Trehalose + Trehalose dimycolate (R13277, EC 2.3.1.122). Catalysed by diacylglycerol O-acyltransferase / trehalose O-mycolyltransferase / mycolyltransferase Ag85: ag85C, MJO58_14065, ag85A.
  Trehalose dimycolate <=> Mycolic acid. Trehalose dimycolate + H2O <=> Mycolic acid + Trehalose monomycolate (R13279). Catalysed by trehalose dimycolate hydrolase: MJO58_05920; trehalose dimycolate hydrolase: MJO58_05210.
  UDP-glucose <=> D-Glucose 1-phosphate. UTP + D-Glucose 1-phosphate <=> Diphosphate + UDP-glucose (R00289, EC 2.7.7.9). Catalysed by UTP--glucose-1-phosphate uridylyltransferase: MJO58_22670.
  UDP-glucose <=> Amylose. UDP-glucose + Amylose <=> UDP + Amylose (R00292, EC 2.4.1.11). Catalysed by glycogen synthase: MJO58_08380.
  D-Fructose <=> D-Fructose 6-phosphate. ATP + D-Fructose <=> ADP + D-Fructose 6-phosphate (R00760, EC 2.7.1.4). Catalysed by fructokinase: MJO58_22920.
  Sucrose <=> D-Fructose. Sucrose + H2O <=> D-Fructose + D-Glucose (R00801, EC 3.2.1.20). Catalysed by alpha-glucosidase: MJO58_19150.
  UDP-glucose <=> alpha,alpha'-Trehalose 6-phosphate. UDP-glucose + alpha-D-Glucose 6-phosphate <=> UDP + alpha,alpha'-Trehalose 6-phosphate (R02737, EC 2.4.1.15). Catalysed by trehalose 6-phosphate synthase: MJO58_24695.
  alpha,alpha'-Trehalose 6-phosphate <=> alpha,alpha-Trehalose. alpha,alpha'-Trehalose 6-phosphate + H2O <=> alpha,alpha-Trehalose + Orthophosphate (R02778, EC 3.1.3.12). Catalysed by trehalose 6-phosphate phosphatase: otsB (MJO58_05605).
  Prephytoene diphosphate <=> all-trans-Phytoene + Diphosphate (R07270, EC 2.5.1.32). Catalysed by 15-cis-phytoene synthase: MJO58_08355.
  Enzyme N6-(dihydrolipoyl)lysine + NAD+ <=> Enzyme N6-(lipoyl)lysine + NADH + H+ (R07618, EC 1.8.1.4). Catalysed by dihydrolipoyl dehydrogenase: lpdA.
  Long-chain acyl-[acyl-carrier protein] + NAD+ <=> Long-chain trans-2-enoyl-[acyl-carrier protein] + NADH + H+ (R13261, EC 1.3.1.118). Catalysed by meromycolic acid enoyl-[acyl-carrier protein] reductase: inhA.

Other genes on the map:
  MJO58_21305: pyruvate, phosphate dikinase [K01006; EC 2.7.9.1]
  MJO58_25860: thiamine pyrophosphate-binding protein [K01568; EC 4.1.1.1]
  MJO58_04045: ketoacyl-ACP synthase III [K11608; EC 2.3.1.301]
  pks13 (MJO58_26840): polyketide synthase Pks13 [K12437]

Modules complete in this genome:
  Valine/isoleucine biosynthesis, pyruvate => valine / 2-oxobutanoate => isoleucine (M00019)
  Cysteine biosynthesis, serine => cysteine (M00021)
  C10-C20 isoprenoid biosynthesis, bacteria (M00364)
  C10-C20 isoprenoid biosynthesis, archaea (M00365)
  Histidine biosynthesis, PRPP => histidine (M00026)
  Glyoxylate cycle (M00012)
  Pantothenate biosynthesis, valine/L-aspartate => pantothenate (M00119)
  Threonine biosynthesis, aspartate => homoserine => threonine (M00018)
  C5 isoprenoid biosynthesis, non-mevalonate pathway (M00096)
  Lycopene biosynthesis, geranylgeranyl-PP => lycopene (M00097)
  Leucine biosynthesis, 2-oxoisovalerate => 2-oxoisocaproate (M00432)
  Siroheme biosynthesis, glutamyl-tRNA => siroheme (M00846)
  dTDP-L-Rha biosynthesis, Glc-1P => dTDP-L-Rha (M00793)
  Ergothioneine biosynthesis, bacteria, histidine => ergothioneine (M01062)
  Ornithine-ammonia cycle (M00978)

Related pathways:
  Glycolysis / Gluconeogenesis; Citrate cycle (TCA cycle); Pentose phosphate pathway; Ascorbate and aldarate metabolism; Steroid biosynthesis; Ubiquinone and other terpenoid-quinone biosynthesis; Arginine biosynthesis; Purine metabolism; Alanine, aspartate and glutamate metabolism; Glycine, serine and threonine metabolism; Monobactam biosynthesis; Cysteine and methionine metabolism; Valine, leucine and isoleucine degradation; Valine, leucine and isoleucine biosynthesis; Lysine biosynthesis; Penicillin and cephalosporin biosynthesis; Carbapenem biosynthesis; Histidine metabolism; Tryptophan metabolism; Phenylalanine, tyrosine and tryptophan biosynthesis; Novobiocin biosynthesis; Cyanoamino acid metabolism; Starch and sucrose metabolism; Streptomycin biosynthesis; Polyketide sugar unit biosynthesis; Acarbose and validamycin biosynthesis; Glycerophospholipid metabolism; alpha-Linolenic acid metabolism; Glyoxylate and dicarboxylate metabolism; Butanoate metabolism; Riboflavin metabolism; Pantothenate and CoA biosynthesis; Porphyrin metabolism; Terpenoid backbone biosynthesis; Carotenoid biosynthesis; Biosynthesis of various plant secondary metabolites; Biosynthesis of siderophore group nonribosomal peptides; Biosynthesis of vancomycin group antibiotics; Biosynthesis of enediyne antibiotics
